Pathway: Pentose phosphate pathway - Xanthomonas campestris pv. campestris B100
KEGG pathway xca00030
Organism: Xanthomonas campestris pv. campestris B100 (Prokaryotes > Bacteria > other Gammaproteobacteria > Xanthomonas)
The steps and any description are KEGG's general ones. This genome's genes are matched to them by orthology.
Class: Metabolism > Carbohydrate metabolism

The pentose phosphate pathway is a process of glucose turnover that produces NADPH as reducing equivalents and pentoses as essential parts of nucleotides. There are two different phases in the pathway. One is irreversible oxidative phase in which glucose-6P is converted to ribulose-5P by oxidative decarboxylation, and NADPH is generated. The other is reversible non-oxidative phase in which phosphorylated sugars are interconverted to generate xylulose-5P, ribulose-5P, and ribose-5P. Phosphoribosyl pyrophosphate (PRPP) formed from ribose-5P is an activated compound used in the biosynthesis of histidine and purine/pyrimidine nucleotides. This pathway map also shows the Entner-Doudoroff pathway where 6-P-gluconate is dehydrated and then cleaved into pyruvate and glyceraldehyde-3P.

Pentose phosphate pathway (Pentose phosphate cycle) (module M00004, complete in this genome):
Step 1: beta-D-Glucose 6-phosphate => D-Glucono-1,5-lactone 6-phosphate. beta-D-Glucose 6-phosphate + NADP+ <=> D-Glucono-1,5-lactone 6-phosphate + NADPH + H+ (R02736, EC 1.1.1.363, 1.1.1.49). Catalysed by glucose-6-phosphate 1-dehydrogenase: zwf2 (xcc-b100_4185), zwf1 (xcc-b100_2042). Alternatively: beta-D-Glucose 6-phosphate + NAD+ <=> D-Glucono-1,5-lactone 6-phosphate + NADH + H+ (R10907, EC 1.1.1.363). Catalysed by glucose-6-phosphate 1-dehydrogenase: zwf2, zwf1.
Step 2: D-Glucono-1,5-lactone 6-phosphate => 6-Phospho-D-gluconate. D-Glucono-1,5-lactone 6-phosphate + H2O <=> 6-Phospho-D-gluconate (R02035, EC 3.1.1.31). Catalysed by 6-phosphogluconolactonase: pgl (xcc-b100_2040).
Step 3: 6-Phospho-D-gluconate => D-Ribulose 5-phosphate. 6-Phospho-D-gluconate + NADP+ <=> D-Ribulose 5-phosphate + CO2 + NADPH + H+ (R01528, EC 1.1.1.44). Catalysed by 6-phosphogluconate dehydrogenase: gnd (xcc-b100_0757). Alternatively: 6-Phospho-D-gluconate + NAD+ <=> D-Ribulose 5-phosphate + CO2 + NADH + H+ (R10221, EC 1.1.1.343). Catalysed by 6-phosphogluconate dehydrogenase: gnd.
Step 4: D-Ribulose 5-phosphate <=> D-Xylulose 5-phosphate (R01529, EC 5.1.3.1). Catalysed by ribulose-phosphate 3-epimerase: rpe (xcc-b100_0491).
Step 5: From the product of step 3: D-Ribulose 5-phosphate <=> D-Ribose 5-phosphate. D-Ribose 5-phosphate <=> D-Ribulose 5-phosphate (R01056, EC 5.3.1.6). Catalysed by ribose 5-phosphate isomerase A: rpi1 (xcc-b100_0919); ribose 5-phosphate isomerase B: rpi2 (xcc-b100_0170).
Step 6: D-Ribose 5-phosphate + D-Xylulose 5-phosphate <=> Sedoheptulose 7-phosphate + D-Glyceraldehyde 3-phosphate. Sedoheptulose 7-phosphate + D-Glyceraldehyde 3-phosphate <=> D-Ribose 5-phosphate + D-Xylulose 5-phosphate (R01641, EC 2.2.1.1). Catalysed by transketolase: tkt (xcc-b100_0966).
Step 7: Sedoheptulose 7-phosphate + D-Glyceraldehyde 3-phosphate <=> D-Erythrose 4-phosphate + D-Fructose 6-phosphate (R08575, EC 2.2.1.2). Catalysed by transaldolase: tal (xcc-b100_3521).
Step 8: D-Erythrose 4-phosphate + D-Xylulose 5-phosphate <=> D-Fructose 6-phosphate + D-Glyceraldehyde 3-phosphate. D-Fructose 6-phosphate + D-Glyceraldehyde 3-phosphate <=> D-Erythrose 4-phosphate + D-Xylulose 5-phosphate (R01067, EC 2.2.1.1). Catalysed by transketolase: tkt.
Step 9: D-Fructose 6-phosphate <=> alpha-D-Glucose 6-phosphate. alpha-D-Glucose 6-phosphate <=> D-Fructose 6-phosphate (R13199, EC 5.3.1.9). Catalysed by glucose-6-phosphate isomerase: pgi (xcc-b100_2492).
Step 10: alpha-D-Glucose 6-phosphate <=> beta-D-Glucose 6-phosphate (R02739, EC 5.3.1.9). Catalysed by glucose-6-phosphate isomerase: pgi.

Entner-Doudoroff pathway, glucose-6P => glyceraldehyde-3P + pyruvate (module M00008, complete in this genome):
Step 1: beta-D-Glucose 6-phosphate => D-Glucono-1,5-lactone 6-phosphate. Reaction R02736 (zwf2, zwf1), as in step 1 of module M00004.
Step 2: D-Glucono-1,5-lactone 6-phosphate => 6-Phospho-D-gluconate. Reaction R02035 (pgl), as in step 2 of module M00004.
Step 3: 6-Phospho-D-gluconate => 2-Dehydro-3-deoxy-6-phospho-D-gluconate. 6-Phospho-D-gluconate <=> 2-Dehydro-3-deoxy-6-phospho-D-gluconate + H2O (R02036, EC 4.2.1.12). Catalysed by phosphogluconate dehydratase: edd (xcc-b100_2039).
Step 4: 2-Dehydro-3-deoxy-6-phospho-D-gluconate <=> D-Glyceraldehyde 3-phosphate + Pyruvate (R05605, EC 4.1.2.14). Catalysed by 2-dehydro-3-deoxyphosphogluconate aldolase / (4S)-4-hydroxy-2-oxoglutarate aldolase: eda (xcc-b100_2038).

Further reactions:
- D-Fructose 6-phosphate => D-Fructose 1,6-bisphosphate. ATP + D-Fructose 6-phosphate <=> ADP + D-Fructose 1,6-bisphosphate (R00756, EC 2.7.1.11). Catalysed by ATP-dependent phosphofructokinase / diphosphate-dependent phosphofructokinase: pfkA (xcc-b100_0891).
- D-Fructose 1,6-bisphosphate <=> D-Glyceraldehyde 3-phosphate. D-Fructose 1,6-bisphosphate <=> Glycerone phosphate + D-Glyceraldehyde 3-phosphate (R01068, EC 4.1.2.13). Catalysed by fructose-bisphosphate aldolase, class I: fba (xcc-b100_0991).
- D-Ribose 5-phosphate <=> 5-Phospho-alpha-D-ribose 1-diphosphate. ATP + D-Ribose 5-phosphate <=> AMP + 5-Phospho-alpha-D-ribose 1-diphosphate (R01049, EC 2.7.6.1). Catalysed by ribose-phosphate pyrophosphokinase: xcc-b100_3477.
- 2-Dehydro-3-deoxy-D-gluconate => 2-Dehydro-3-deoxy-6-phospho-D-gluconate. ATP + 2-Dehydro-3-deoxy-D-gluconate <=> ADP + 2-Dehydro-3-deoxy-6-phospho-D-gluconate (R01541, EC 2.7.1.45). Catalysed by 2-dehydro-3-deoxygluconokinase: kdgK (xcc-b100_0127).
- D-Fructose 6-phosphate <=> D-Fructose 1,6-bisphosphate. Diphosphate + D-Fructose 6-phosphate <=> Orthophosphate + D-Fructose 1,6-bisphosphate (R00764, EC 2.7.1.90). Catalysed by ATP-dependent phosphofructokinase / diphosphate-dependent phosphofructokinase: pfkA.
- D-Fructose 1,6-bisphosphate => D-Fructose 6-phosphate. D-Fructose 1,6-bisphosphate + H2O <=> D-Fructose 6-phosphate + Orthophosphate (R00762, EC 3.1.3.11). Catalysed by fructose-1,6-bisphosphatase I: fbp (xcc-b100_0105).
- alpha-D-Glucose 6-phosphate <=> beta-D-Fructose 6-phosphate (R02740, EC 5.3.1.9). Catalysed by glucose-6-phosphate isomerase: pgi.
- D-Gluconic acid => 6-Phospho-D-gluconate. ATP + D-Gluconic acid <=> ADP + 6-Phospho-D-gluconate (R01737, EC 2.7.1.12). Catalysed by gluconokinase: xcc-b100_4280.
- D-Gluconic acid <=> 2-Keto-D-gluconic acid. D-Gluconic acid + NADP+ <=> 2-Keto-D-gluconic acid + NADPH + H+ (R01739, EC 1.1.1.215). Catalysed by glyoxylate/hydroxypyruvate/2-ketogluconate reductase: xcc-b100_1612.
- D-Glucono-1,5-lactone => D-Gluconic acid. D-Glucono-1,5-lactone + H2O <=> D-Gluconic acid (R01519, EC 3.1.1.17). Catalysed by gluconolactonase: gnl1 (xcc-b100_0569), gnl3 (xcc-b100_4320), gnl2 (xcc-b100_3539).
- D-Ribose <=> D-Ribose 5-phosphate. ATP + D-Ribose <=> ADP + D-Ribose 5-phosphate (R01051, EC 2.7.1.15). Catalysed by ribokinase: rbsK (xcc-b100_3589).
- alpha-D-Ribose 1-phosphate <=> D-Ribose 5-phosphate (R01057, EC 5.4.2.2). Catalysed by phosphomannomutase / phosphoglucomutase: xanA (xcc-b100_3729), manB (xcc-b100_4041).
- Deoxyribose <=> 2-Deoxy-D-ribose 5-phosphate. 2-Deoxy-D-ribose 5-phosphate + ADP <=> Deoxyribose + ATP (R02750, EC 2.7.1.15). Catalysed by ribokinase: rbsK.
- D-Glucose => D-Glucono-1,5-lactone. D-Glucose + Ubiquinone <=> D-Glucono-1,5-lactone + Ubiquinol (R06620, EC 1.1.5.2). Catalysed by quinoprotein glucose dehydrogenase: gcd (xcc-b100_1109), gcd (xcc-b100_2685).

Modules complete in this genome:
- Glucuronate degradation, glucuronate => pyruvate + glyceraldehyde-3P (M00061)
- Pentose phosphate pathway (Pentose phosphate cycle) (M00004)
- PRPP biosynthesis, ribose-5P => PRPP (M00005)
- Pentose phosphate pathway, oxidative phase, glucose-6P => ribulose-5P (M00006)
- Pentose phosphate pathway, non-oxidative phase, fructose-6P => ribose-5P (M00007)
- Entner-Doudoroff pathway, glucose-6P => glyceraldehyde-3P + pyruvate (M00008)
